One subsystem of EMBL GEMs Clostridium senegalense JC122 type strain JC122, a genome-scale metabolic model of Clostridium senegalense JC122 type strain JC122: 12 reactions and 5 genes.
The model file names no subsystems; reactions are grouped by the subsystem or pathway that their identifiers have in BiGG, VMH, KEGG or MetaCyc, so a group may be only a fragment of its pathway.

- D-Alanyl-D-alanine + H2O => 2 D-Alanine in the cytosol. D-alanine-D-alanine dipeptidase (EC 3.4.13.22), encoded by WP_010292233.1.
- L-alanine-L-glutamate + H2O => L-Alanine + L-Glutamate in the cytosol. L-alanyl-gamma-L-glutamate peptidase (EC 3.4.13.18), encoded by WP_010294200.1.
- Two linked disacharide tetrapeptide and tripeptide murein units (uncrosslinked, middle of chain) => N-Acetyl-D-glucosamine(anhydrous)N-Acetylmuramyl-tripeptide + N-Acetyl-D-glucosamine(anhydrous)N-Acetylmuramyl-tetrapeptide in the periplasm. Murein lytic transglycosylase (murein4p3p) (periplasm), encoded by WP_010295504.1 or WP_081496270.1.
- N-Acetyl-D-glucosamine(anhydrous)N-Acetylmuramyl-tripeptide + H2O => L-alanine-D-glutamate-meso-2,6-diaminoheptanedioate + N-Acetyl-D-glucosamine(anhydrous)N-Acetylmuramic acid in the periplasm. N-Acetyl-D-glucosamine(anhydrous)N-Acetylmuramyl-tripeptide amidase (periplasm), encoded by WP_010298043.1.
- N-Acetyl-D-glucosamine(anhydrous)N-Acetylmuramyl-tripeptide [periplasm] + H+ [periplasm] => N-Acetyl-D-glucosamine(anhydrous)N-Acetylmuramyl-tripeptide [cytosol] + H+ [cytosol]. GlcNAc-anhMurNAc tripeptide transport in via proton symport (periplasm), no gene assigned.
- N-Acetyl-D-glucosamine(anhydrous)N-Acetylmuramyl-tripeptide + H2O => L-alanine-D-glutamate-meso-2,6-diaminoheptanedioate + N-Acetyl-D-glucosamine(anhydrous)N-Acetylmuramic acid in the cytosol. N-Acetyl-D-glucosamine(anhydrous)N-Acetylmuramyl-tripeptide amidase, encoded by WP_010298043.1.
- L-alanine-D-glutamate-meso-2,6-diaminoheptanedioate + ATP + UDP-N-acetylmuramate => ADP + H+ + Phosphate + UDP-N-acetylmuramoyl-L-alanyl-D-gamma-glutamyl-meso-2,6-diaminopimelate in the cytosol. UDP-N-acetylmuramate:L-alanyl-gamma-D-glutamyl-meso-diaminopimelate ligase, no gene assigned.
- N-Acetyl-D-glucosamine(anhydrous)N-Acetylmuramic acid + H2O => N-Acetyl-D-glucosamine + 1,6-anhydrous-N-Acetylmuramate in the cytosol. N-Acetyl-D-glucosamine(anhydrous)N-Acetylmuramyl beta -1,4-N-acetylglucosaminidase, no gene assigned.
- N-Acetyl-D-glucosamine + ATP => N-Acetyl-D-glucosamine 6-phosphate + ADP + H+ in the cytosol. N-acetylglucosamine kinase (EC 2.7.1.59), no gene assigned.
- 1,6-anhydrous-N-Acetylmuramate + ATP + H2O => N-acetylmuramate 6-phosphate + ADP + H+ in the cytosol. 1,6-anhydrous-N-Acetylmuramate kinase, no gene assigned.
- N-Acetyl-D-glucosamine(anhydrous)N-Acetylmuramyl-tetrapeptide + H2O => L-alanine-D-glutamate-meso-2,6-diaminoheptanedioate-D-alanine + N-Acetyl-D-glucosamine(anhydrous)N-Acetylmuramic acid in the periplasm. N-Acetyl-D-glucosamine(anhydrous)N-Acetylmuramyl-tetrapeptide amidase (periplasm), encoded by WP_010298043.1.
- Two linked disacharide tripeptide murein units (uncrosslinked, middle of chain) => 2 N-Acetyl-D-glucosamine(anhydrous)N-Acetylmuramyl-tripeptide in the periplasm. Murein lytic transglycosylase (murein3p3p) (periplasm), encoded by WP_010295504.1 or WP_081496270.1.

Subsystem: Murein Recycling